modelSCE_Glucoseoxidase (edkerk/pcSecYeastSpecies): Reactions with no subsystem (part 7 of 128)
Organism: Saccharomyces cerevisiae S288C
21269 reactions and 874 genes.

- H2O + but-1-ene-1,2,4-tricarboxylic acid → homocitrate in the mitochondrion. 2-methylcitrate dehydratase, encoded by LYS4.
- H2O + but-1-ene-1,2,4-tricarboxylic acid → homoisocitrate in the mitochondrion. homoacontinate hydratase, encoded by ACO2.
- homoisocitrate → H2O + but-1-ene-1,2,4-tricarboxylic acid in the mitochondrion. homoacontinate hydratase, encoded by ACO2.
- H2O + but-1-ene-1,2,4-tricarboxylic acid → homoisocitrate in the mitochondrion. homoacontinate hydratase, encoded by LYS4.
- homoisocitrate → H2O + but-1-ene-1,2,4-tricarboxylic acid in the mitochondrion. homoacontinate hydratase, encoded by LYS4.
- NAD + homoisocitrate → H+ + NADH + CO2 + 2-oxoadipic acid in the mitochondrion. homoisocitrate dehydrogenase, encoded by LYS12.
- H2O + acetyl-CoA + 2-oxoglutarate → H+ + CoA + homocitrate in the mitochondrion. homocitrate synthase, encoded by LYS20.
- 2-oxoglutarate + L-cysteinylglycine → H2O + N-(4-oxoglutarate)-L-cysteinylglycine in the mitochondrion. Deaminated glutathione amidase (dGSH amidase) (EC 3.5.1.-) (Nitrilase homolog 1), encoded by NIT2.
- H2O + N-(4-oxoglutarate)-L-cysteinylglycine → 2-oxoglutarate + L-cysteinylglycine in the mitochondrion. Deaminated glutathione amidase (dGSH amidase) (EC 3.5.1.-) (Nitrilase homolog 1), encoded by NIT2.
- ATP + L-valine + tRNA(Val) → AMP + diphosphate + Val-tRNA(Val) in the mitochondrion. valyl-tRNA synthetase, encoded by VAS1.
- L-glutamate + acetyl-CoA → H+ + CoA + N-acetyl-L-glutamate in the mitochondrion. N-acteylglutamate synthase, encoded by ARG2.
- ATP + N-acetyl-L-glutamate → ADP + N-acetyl-L-gamma-glutamyl phosphate in the mitochondrion. acetylglutamate kinase, encoded by ARG56.
- H+ + NADPH + N-acetyl-L-gamma-glutamyl phosphate → phosphate + NADP(+) + 2-acetamido-5-oxopentanoate in the mitochondrion. N-acetyl-g-glutamyl-phosphate reductase, encoded by ARG56.
- H2O + NADP(+) + indol-3-ylacetaldehyde → 2 H+ + NADPH + indole-3-acetate in the mitochondrion. aldehyde dehydrogenase (indole-3-acetaldehyde, NADP), encoded by ALD5.
- H2O + NADP(+) + indol-3-ylacetaldehyde → 2 H+ + NADPH + indole-3-acetate in the mitochondrion. aldehyde dehydrogenase (indole-3-acetaldehyde, NADP), encoded by ALD4.
- NADP(+) + (S)-malate → pyruvate + CO2 + NADPH in the mitochondrion. malic enzyme (NADP), encoded by MAE1.
- pyruvate + H+ + 2-oxobutanoate → (S)-2-acetyl-2-hydroxybutanoate + CO2 in the mitochondrion. 2-aceto-2-hydroxybutanoate synthase, encoded by ILV6 and ILV2.
- H+ + (S)-2-acetyl-2-hydroxybutanoate + NADPH → NADP(+) + (2R,3R)-2,3-dihydroxy-3-methylpentanoate in the mitochondrion. ketol-acid reductoisomerase (2-aceto-2-hydroxybutanoate), encoded by ILV5.
- (2R,3R)-2,3-dihydroxy-3-methylpentanoate → H2O + (S)-3-methyl-2-oxopentanoate in the mitochondrion. dihydroxy-acid dehydratase (2,3-dihydroxy-3-methylpentanoate), encoded by ILV3.
- NADP(+) + isocitrate → CO2 + NADPH + 2-oxoglutarate in the mitochondrion. isocitrate dehydrogenase, encoded by IDP1.
- pyruvate + H+ + 2-oxobutanoate → (S)-2-acetyl-2-hydroxybutanoate + CO2 in the mitochondrion. 2-aceto-2-hydroxybutanoate synthase, encoded by ILV2.
- 2 pyruvate + H+ → CO2 + 2-acetyllactic acid in the mitochondrion. acetolactate synthase, encoded by ILV6 and ILV2.
- H+ + 2-acetyllactic acid + NADPH → (R)-2,3-dihydroxy-3-methylbutanoate + NADP(+) in the mitochondrion. acetohydroxy acid isomeroreductase, encoded by ILV5.
- (R)-2,3-dihydroxy-3-methylbutanoate → H2O + 3-methyl-2-oxobutanoate in the mitochondrion. dihydroxy-acid dehydratase (2,3-dihydroxy-3-methylbutanoate), encoded by ILV3.
- 2 pyruvate + H+ → CO2 + 2-acetyllactic acid in the mitochondrion. acetolactate synthase, encoded by ILV2.
- pyruvate + NAD + CoA → NADH + CO2 + acetyl-CoA in the mitochondrion. pyruvate dehydrogenase, encoded by PDB1 and PDA1 and LPD1 and PDX1 and LAT1.
- H2O + acetyl-CoA + oxaloacetate → H+ + CoA + citrate in the mitochondrion. citrate synthase, encoded by CIT3.
- H2O + acetyl-CoA + acetoacetyl-CoA → H+ + CoA + 3-hydroxy-3-methylglutaryl-CoA in the mitochondrion. hydroxymethylglutaryl CoA synthase, encoded by ERG13.
- L-glutamate + acetyl-CoA → H+ + CoA + N-acetyl-L-glutamate in the mitochondrion. N-acteylglutamate synthase, encoded by ARG7.
- H+ + CoA + N-acetyl-L-glutamate → L-glutamate + acetyl-CoA in the mitochondrion. N-acteylglutamate synthase, encoded by ARG2.
- acetyl-CoA + succinate → succinyl-CoA + acetate in the mitochondrion. succinyl-CoA:acetate CoA transferase, encoded by ACH1.
- H+ + L-glycine + succinyl-CoA → CO2 + CoA + 5-aminolevulinate in the mitochondrion. 5-aminolevulinate synthase, encoded by HEM1.
- phosphate + succinyl-CoA + ADP → ATP + CoA + succinate in the mitochondrion. succinate-CoA ligase (ADP-forming), encoded by LSC2 and LSC1.
- FAD + succinate → fumarate + FADH2 in the mitochondrion. fumarate reductase, encoded by FRD1.
- H2O + fumarate → (S)-malate in the mitochondrion. fumarase, encoded by FUM1.
- (S)-malate → H2O + fumarate in the mitochondrion. fumarase, encoded by FUM1.
- fumarate + FADH2 → FAD + succinate in the mitochondrion. fumarate reductase, encoded by FRD1.
- ubiquinone-6 + succinate → ubiquinol-6 + fumarate in the mitochondrion. succinate dehydrogenase (ubiquinone-6), encoded by SDH4 and SDH9 and SDH3 and SDH2.
- ubiquinol-6 + fumarate → ubiquinone-6 + succinate in the mitochondrion. succinate dehydrogenase (ubiquinone-6), encoded by SDH4 and SDH9 and SDH3 and SDH2.
- ubiquinone-6 + succinate → ubiquinol-6 + fumarate in the mitochondrion. succinate dehydrogenase (ubiquinone-6), encoded by SDH4 and SDH3 and SDH1 and SDH2.
- ubiquinol-6 + fumarate → ubiquinone-6 + succinate in the mitochondrion. succinate dehydrogenase (ubiquinone-6), encoded by SDH4 and SDH3 and SDH1 and SDH2.
- ubiquinone-6 + succinate → ubiquinol-6 + fumarate in the mitochondrion. succinate dehydrogenase (ubiquinone-6), encoded by SHH4 and SDH9 and SDH3 and SDH2.
- ubiquinol-6 + fumarate → ubiquinone-6 + succinate in the mitochondrion. succinate dehydrogenase (ubiquinone-6), encoded by SHH4 and SDH9 and SDH3 and SDH2.
- NAD + succinate → H+ + NADH + fumarate in the mitochondrion. succinate:NAD+ oxidoreductase, encoded by OSM1.
- H+ + NADH + fumarate → NAD + succinate in the mitochondrion. succinate:NAD+ oxidoreductase, encoded by OSM1. Closed in the default model.
- NAD + (S)-malate → H+ + NADH + oxaloacetate in the mitochondrion. malate dehydrogenase, encoded by MDH1.
- H2O + oxaloacetate + propionyl-CoA → H+ + CoA + 2-methylcitrate in the mitochondrion. 2-methylcitrate synthase, encoded by CIT3.
- 2-methylcitrate → (2S,3R)-3-hydroxybutane-1,2,3-tricarboxylic acid in the mitochondrion. aconitase, encoded by PDH1.
- (2S,3R)-3-hydroxybutane-1,2,3-tricarboxylic acid → 2-methylcitrate in the mitochondrion. aconitase, encoded by PDH1.
- (2S,3R)-3-hydroxybutane-1,2,3-tricarboxylic acid → pyruvate + succinate in the mitochondrion. methylisocitrate lyase, encoded by ICL2.
- H+ + NADH + oxaloacetate → NAD + (S)-malate in the mitochondrion. malate dehydrogenase, encoded by MDH1.
- NAD + (S)-malate → pyruvate + NADH + CO2 in the mitochondrion. malic enzyme (NAD), encoded by MAE1.
- L-glutamate + N(2)-acetyl-L-ornithine → N-acetyl-L-glutamate + ornithine in the mitochondrion. ornithine transacetylase, encoded by ARG7.
- H+ + CoA + N-acetyl-L-glutamate → L-glutamate + acetyl-CoA in the mitochondrion. N-acteylglutamate synthase, encoded by ARG7.
- isocitrate → citrate in the mitochondrion. citrate hydroxymutase, encoded by ACO2. Closed in the default model.
- cis-aconitate ⇌ trans-aconitate in the mitochondrion. spontaneous cis-aconitate(3-) to trans-aconitate, no gene assigned.
- 3-hydroxybutanoyl-ACP → H2O + trans-but-2-enoyl-ACP in the mitochondrion. 3-hydroxyacyl-thioester dehydratase (trans-but-2-enoyl-ACP), encoded by HTD2.
- H2O + trans-but-2-enoyl-ACP → 3-hydroxybutanoyl-ACP in the mitochondrion. 3-hydroxyacyl-thioester dehydratase (trans-but-2-enoyl-ACP), encoded by HTD2.
- H+ + NADPH + trans-but-2-enoyl-ACP → NADP(+) + butanoyl-ACP in the mitochondrion. enoyl-ACP reductase (butanoyl-ACP), encoded by ETR1.
- H+ + carboxyacetyl-ACP + butanoyl-ACP → CO2 + ACP1 + 3-oxo-hexanoyl-ACP in the mitochondrion. B-ketoacyl-ACP synthase (3-oxo-hexanoyl-ACP), encoded by CEM1 and ACP1.
- H+ + NADPH + 3-oxo-hexanoyl-ACP → NADP(+) + 3-hydroxyhexanoyl-ACP in the mitochondrion. 3-oxoacyl-ACP reductase (3-hydroxyhexanoyl-ACP), encoded by OAR1.
- 3-hydroxyhexanoyl-ACP → H2O + trans-hex-2-enoyl-ACP in the mitochondrion. 3-hydroxyacyl-thioester dehydratase (trans-hex-2-enoyl-ACP), encoded by HTD2.
- H2O + trans-hex-2-enoyl-ACP → 3-hydroxyhexanoyl-ACP in the mitochondrion. 3-hydroxyacyl-thioester dehydratase (trans-hex-2-enoyl-ACP), encoded by HTD2.
- H+ + NADPH + trans-hex-2-enoyl-ACP → NADP(+) + hexanoyl-ACP in the mitochondrion. enoyl-ACP reductase (hexanoyl-ACP), encoded by ETR1.
- H+ + carboxyacetyl-ACP + hexanoyl-ACP → CO2 + ACP1 + 3-oxo-octanoyl-ACP in the mitochondrion. B-ketoacyl-ACP synthase (3-oxo-octanoyl-ACP), encoded by CEM1 and ACP1.
- H+ + NADPH + 3-oxo-octanoyl-ACP → NADP(+) + 3-hydroxyoctanoyl-ACP in the mitochondrion. 3-oxoacyl-ACP reductase (3-hydroxyoctanoyl-ACP), encoded by OAR1.
- 3-hydroxyoctanoyl-ACP → H2O + trans-oct-2-enoyl-ACP in the mitochondrion. 3-hydroxyacyl-thioester dehydratase (trans-oct-2-enoyl-ACP), encoded by HTD2.
- H2O + trans-oct-2-enoyl-ACP → 3-hydroxyoctanoyl-ACP in the mitochondrion. 3-hydroxyacyl-thioester dehydratase (trans-oct-2-enoyl-ACP), encoded by HTD2.
- H+ + NADPH + trans-oct-2-enoyl-ACP → NADP(+) + octanoyl-ACP in the mitochondrion. enoyl-ACP reductase (octanoyl-ACP), encoded by ETR1.
- H2O + 5,10-methenyl-THF → H+ + 5-formyltetrahydrofolic acid in the mitochondrion. tetrahydrofolate aminomethyltransferase, encoded by GCV3 and GCV1 and LPD1 and GCV2.
- ATP + 5-formyltetrahydrofolic acid → phosphate + ADP + 5,10-methenyl-THF in the mitochondrion. 5-formethyltetrahydrofolate cyclo-ligase, encoded by FAU1.
- NAD + dihydrolipoamide → H+ + NADH + lipoamide in the mitochondrion. glycine-cleavage complex (lipoamide), encoded by KGD2 and LPD1 and KGD1.
- ATP + L-aspartate + tRNA(Asp) → AMP + diphosphate + Asp-tRNA(Asp) in the mitochondrion. Aspartyl-tRNA synthetase, encoded by MSD1.
- ATP + L-isoleucine + tRNA(Ile) → AMP + diphosphate + Ile-tRNA(Ile) in the mitochondrion. isoleucyl-tRNA synthetase, encoded by ISM1.
- ATP + L-leucine + tRNA(Leu) → AMP + diphosphate + Leu-tRNA(Leu) in the mitochondrion. leucyl-tRNA synthetase, encoded by NAM2.
- H2O + 3',5'-cyclic dAMP → H+ + dAMP in the cytoplasm. 3',5'-cyclic-nucleotide phosphodiesterase, encoded by PDE2.
- H2O + 3',5'-cyclic IMP → H+ + IMP in the cytoplasm. 3',5'-cyclic-nucleotide phosphodiesterase, encoded by PDE2.
- H2O + 3',5'-cyclic GMP → H+ + GMP in the cytoplasm. 3',5'-cyclic-nucleotide phosphodiesterase, encoded by PDE2.
- H2O + 3',5'-cyclic CMP → H+ + CMP in the cytoplasm. 3',5'-cyclic-nucleotide phosphodiesterase, encoded by PDE2.
- 3-hexaprenyl-4-hydroxybenzoic acid + 0.5 oxygen → 3-hexaprenyl-4,5-dihydroxybenzoic acid in the cytoplasm. 3-hexaprenyl-4,5-dihydroxybenzoate hydroxylase, encoded by YAH1.
- 3-hexaprenyl-4-hydroxybenzoic acid + 0.5 oxygen → 3-hexaprenyl-4,5-dihydroxybenzoic acid in the cytoplasm. 3-hexaprenyl-4,5-dihydroxybenzoate hydroxylase, encoded by ARH1.
- H2O + 4-(phosphonooxy)-L-threonine → phosphate + 4-hydroxy-L-threonine in the cytoplasm. 4-hydroxy-L-threonine synthase, encoded by THR4.
- H2O + 4-hydroxybenzoyl-CoA → H+ + CoA + 4-hydroxybenzoate in the mitochondrion. 4-hydroxybenzoate formation, no gene assigned.
- 4-hydroxybenzoate + hexaprenyl diphosphate → diphosphate + 3-hexaprenyl-4-hydroxybenzoic acid in the mitochondrion. hydroxybenzoate octaprenyltransferase, encoded by COQ2.
- H2O + CMP → phosphate + cytidine in the cytoplasm. 5'-nucleotidase (CMP), encoded by PHM8.
- H+ + H2O + cytidine → ammonium + uridine in the cytoplasm. cytidine deaminase, encoded by CDD1.
- cytidine + GTP → H+ + CMP + GDP in the cytoplasm. cytidine kinase (GTP), encoded by URK1.
- H2O + CMP → phosphate + cytidine in the cytoplasm. 5'-nucleotidase (CMP), encoded by SDT1.
- ATP + 5-formyltetrahydrofolic acid → phosphate + ADP + 5,10-methenyl-THF in the cytoplasm. 5-formethyltetrahydrofolate cyclo-ligase, encoded by FAU1.
- acetate + ATP + CoA → acetyl-CoA + AMP + diphosphate in the nucleus. acetyl-CoA synthetase nuclear, encoded by ACS2.
- acetyl-CoA + 2-oxoglutarate + H2O → CoA + H+ + homocitrate in the nucleus. homocitrate synthase, encoded by LYS21.
- acetyl-CoA + 2-oxoglutarate + H2O → CoA + H+ + homocitrate in the nucleus. homocitrate synthase, encoded by LYS20.
- FMN + H2O → phosphate + riboflavin in the extracellular. acid phosphatase (secreted), encoded by PHO5.
- FMN + H2O → phosphate + riboflavin in the extracellular. acid phosphatase (secreted), encoded by PHO11.
- FMN + H2O → phosphate + riboflavin in the extracellular. acid phosphatase (secreted), encoded by PHO3.
- FMN + H2O → phosphate + riboflavin in the extracellular. acid phosphatase (secreted), encoded by PHO12.
- H2O + CoA → 2 H+ + adenosine 3',5'-bismonophosphate + pantetheine 4'-phosphate in the mitochondrion. acyl carrier protein synthase, encoded by PPT2.
- H+ + ATP + pantetheine 4'-phosphate → diphosphate + 3'-dephospho-CoA in the mitochondrion. panthetheine-phosphate adenylyltransferase, no gene assigned.
- ATP + 3'-dephospho-CoA → H+ + CoA + ADP in the mitochondrion. dephospho-CoA kinase, encoded by CAB5.
- oxygen + hexacosanoyl-CoA → hydrogen peroxide + trans-hexacos-2-enoyl-CoA in the peroxisome. acyl-CoA oxidase (hexacosanoyl-CoA), encoded by POX1.
- trans-hexacos-2-enoyl-CoA + H2O → (S)-3-hydroxyhexacosanoyl-CoA in the peroxisome. 2-enoyl-CoA hydratase (3-hydroxyhexacosanoyl-CoA), encoded by FOX2.
- NAD + (S)-3-hydroxyhexacosanoyl-CoA → H+ + NADH + 3-oxohexacosanoyl-CoA in the peroxisome. 3-hydroxyacyl-CoA dehydrogenase (3-oxohexacosanoyl-CoA), encoded by FOX2.
- CoA + 3-oxohexacosanoyl-CoA → acetyl-CoA + tetracosanoyl-CoA in the peroxisome. acetyl-CoA C-acyltransferase (tetracosanoyl-CoA), encoded by POT1.
- acetyl-CoA + (R)-carnitine → CoA + O-acetylcarnitine in the peroxisome. carnitine O-acetyltransferase, encoded by CAT2.
- acetyl-CoA + oxaloacetate + H2O → H+ + CoA + citrate in the peroxisome. citrate synthase, peroxisomal, encoded by CIT2.
- acetyl-CoA + H2O + glyoxylate → H+ + CoA + (S)-malate in the peroxisome. malate synthase, encoded by MLS1.
- NAD + (S)-malate → H+ + NADH + oxaloacetate in the peroxisome. malate dehydrogenase, peroxisomal, encoded by MDH3.
- L-glutamate + oxaloacetate → 2-oxoglutarate + L-aspartate in the peroxisome. aspartate transaminase, encoded by AAT2.
- 2-oxoglutarate + L-aspartate → L-glutamate + oxaloacetate in the peroxisome. aspartate transaminase, encoded by AAT2.
- L-glutamate + 3-(4-hydroxyphenyl)pyruvate → 2-oxoglutarate + L-tyrosine in the peroxisome. tyrosine transaminase, encoded by AAT2.
- 2-oxoglutarate + erythro-4-hydroxy-L-glutamic acid → L-glutamate + 4-hydroxy-2-oxoglutarate in the peroxisome. L-erythro-4-hydroxyglutamate:2-oxoglutarate aminotransferase, encoded by AAT2.
- H+ + NADH + oxaloacetate → NAD + (S)-malate in the peroxisome. malate dehydrogenase, peroxisomal, encoded by MDH3.
- tetracosanoyl-CoA + oxygen → hydrogen peroxide + trans-tetracos-2-enoyl-CoA in the peroxisome. acyl-CoA oxidase (tetracosanoyl-CoA), encoded by POX1.
- H2O + trans-tetracos-2-enoyl-CoA → (R)-3-hydroxytetracosanoyl-CoA in the peroxisome. 2-enoyl-CoA hydratase (3-hydroxytetracosanoyl-CoA), encoded by FOX2.
- NAD + (R)-3-hydroxytetracosanoyl-CoA → H+ + NADH + 3-oxotetracosanoyl-CoA in the peroxisome. 3-hydroxyacyl-CoA dehydrogenase (3-oxotetracosanoyl-CoA), encoded by FOX2.
- CoA + 3-oxotetracosanoyl-CoA → acetyl-CoA + docosanoyl-CoA in the peroxisome. acetyl-CoA C-acyltransferase (docosanoyl-CoA), encoded by POT1.
- oxygen + docosanoyl-CoA → hydrogen peroxide + trans-docos-2-enoyl-CoA in the peroxisome. acyl-CoA oxidase (docosanoyl-CoA), encoded by POX1.
- H2O + trans-docos-2-enoyl-CoA → (R)-3-hydroxydocosanoyl-CoA in the peroxisome. 2-enoyl-CoA hydratase (3-hydroxydocosanoyl-CoA), encoded by FOX2.
- NAD + (R)-3-hydroxydocosanoyl-CoA → H+ + NADH + 3-oxodocosanoyl-CoA in the peroxisome. 3-hydroxyacyl-CoA dehydrogenase (3-oxodocosanoyl-CoA), encoded by FOX2.
- CoA + 3-oxodocosanoyl-CoA → acetyl-CoA + icosanoyl-CoA in the peroxisome. acetyl-CoA C-acyltransferase (icosanoyl-CoA), encoded by POT1.
- oxygen + icosanoyl-CoA → hydrogen peroxide + trans-icos-2-enoyl-CoA in the peroxisome. acyl-CoA oxidase (icosanoyl-CoA), encoded by POX1.
- H2O + trans-icos-2-enoyl-CoA → (R)-3-hydroxyicosanoyl-CoA in the peroxisome. 2-enoyl-CoA hydratase (3-hydroxyicosanoyl-CoA), encoded by FOX2.
- NAD + (R)-3-hydroxyicosanoyl-CoA → H+ + NADH + 3-oxoicosanoyl-CoA in the peroxisome. 3-hydroxyacyl-CoA dehydrogenase (3-oxoicosanoyl-CoA), encoded by FOX2.
- CoA + 3-oxoicosanoyl-CoA → acetyl-CoA + stearoyl-CoA in the peroxisome. acetyl-CoA C-acyltransferase (stearoyl-CoA), encoded by POT1.
- oxygen + stearoyl-CoA → hydrogen peroxide + trans-octadec-2-enoyl-CoA in the peroxisome. acyl-CoA oxidase (octadecanoyl-CoA), encoded by POX1.
- trans-octadec-2-enoyl-CoA + H2O → 3-hydroxyoctadecanoyl-CoA in the peroxisome. 2-enoyl-CoA hydratase (3-hydroxyoctadecanoyl-CoA), encoded by FOX2.
- NAD + 3-hydroxyoctadecanoyl-CoA → H+ + NADH + 3-oxooctadecanoyl-CoA in the peroxisome. 3-hydroxyacyl-CoA dehydrogenase (3-oxooctadecanoyl-CoA), encoded by FOX2.
- 3-oxooctadecanoyl-CoA + CoA → acetyl-CoA + palmitoyl-CoA in the peroxisome. acetyl-CoA C-acyltransferase (palmitoyl-CoA), encoded by POT1.
- palmitoyl-CoA + oxygen → hydrogen peroxide + hexadec-2-enoyl-CoA in the peroxisome. acyl-CoA oxidase (hexadecanoyl-CoA), encoded by POX1.
- hexadec-2-enoyl-CoA + H2O → (S)-3-hydroxypalmitoyl-CoA in the peroxisome. 2-enoyl-CoA hydratase (3-hydroxyhexadecanoyl-CoA), encoded by FOX2.
- NAD + (S)-3-hydroxypalmitoyl-CoA → H+ + NADH + 3-oxopalmitoyl-CoA in the peroxisome. 3-hydroxyacyl-CoA dehydrogenase (3-oxohexadecanoyl-CoA), encoded by FOX2.
- CoA + 3-oxopalmitoyl-CoA → acetyl-CoA + myristoyl-CoA in the peroxisome. acetyl-CoA C-acyltransferase (myristoyl-CoA), encoded by POT1.
- myristoyl-CoA + oxygen → hydrogen peroxide + trans-tetradec-2-enoyl-CoA in the peroxisome. acyl-CoA oxidase (tetradecanoyl-CoA), encoded by POX1.
- trans-tetradec-2-enoyl-CoA + H2O → (S)-3-hydroxytetradecanoyl-CoA in the peroxisome. 2-enoyl-CoA hydratase (3-hydroxytetradecanoyl-CoA), encoded by FOX2.
- (S)-3-hydroxytetradecanoyl-CoA + NAD → 3-oxotetradecanoyl-CoA + H+ + NADH in the peroxisome. 3-hydroxyacyl-CoA dehydrogenase (3-oxotetradecanoyl-CoA), encoded by FOX2.
- 3-oxotetradecanoyl-CoA + CoA → acetyl-CoA + lauroyl-CoA in the peroxisome. acetyl-CoA C-acyltransferase (lauroyl-CoA), encoded by POT1.
- lauroyl-CoA + oxygen → hydrogen peroxide + trans-dodec-2-enoyl-CoA in the peroxisome. acyl-CoA oxidase (dodecanoyl-CoA), encoded by POX1.
- trans-dodec-2-enoyl-CoA + H2O → (R)-3-hydroxylauroyl-CoA in the peroxisome. 2-enoyl-CoA hydratase (3-hydroxydodecanoyl-CoA), encoded by FOX2.
- NAD + (R)-3-hydroxylauroyl-CoA → H+ + NADH + 3-oxolauroyl-CoA in the peroxisome. 3-hydroxyacyl-CoA dehydrogenase (3-oxododecanoyl-CoA), encoded by FOX2.
- CoA + 3-oxolauroyl-CoA → acetyl-CoA + decanoyl-CoA in the peroxisome. acetyl-CoA C-acyltransferase (decanoyl-CoA), encoded by POT1.
- decanoyl-CoA + oxygen → hydrogen peroxide + trans-dec-2-enoyl-CoA in the peroxisome. acyl-CoA oxidase (decanoyl-CoA), encoded by POX1.
- trans-dec-2-enoyl-CoA + H2O → (R)-3-hydroxydecanoyl-CoA in the peroxisome. 2-enoyl-CoA hydratase (3-hydroxydecanoyl-CoA), encoded by FOX2.
- NAD + (R)-3-hydroxydecanoyl-CoA → H+ + NADH + 3-oxodecanoyl-CoA in the peroxisome. 3-hydroxyacyl-CoA dehydrogenase (3-oxodecanoyl-CoA), encoded by FOX2.
- CoA + 3-oxodecanoyl-CoA → acetyl-CoA + octanoyl-CoA in the peroxisome. acetyl-CoA C-acyltransferase (octanoyl-CoA), encoded by POT1.
- octanoyl-CoA + AMP + diphosphate → CoA + ATP + octanoate in the peroxisome. fatty-acid--CoA ligase (octanoate), encoded by FAA2.
- CoA + ATP + octanoate → octanoyl-CoA + AMP + diphosphate in the peroxisome. fatty-acid--CoA ligase (octanoate), encoded by FAA2.
- octanoyl-CoA + H2O → H+ + CoA + octanoate in the peroxisome. peroxisomal acyl-CoA thioesterase, encoded by TES1.
- octanoyl-CoA + oxygen → hydrogen peroxide + trans-oct-2-enoyl-CoA in the peroxisome. acyl-CoA oxidase (octanoyl-CoA), encoded by POX1.
- H2O + trans-oct-2-enoyl-CoA → (R)-3-hydroxyoctanoyl-CoA in the peroxisome. 2-enoyl-CoA hydratase (3-hydroxyoctanoyl-CoA), encoded by FOX2.
- NAD + (R)-3-hydroxyoctanoyl-CoA → H+ + NADH + 3-oxooctanoyl-CoA in the peroxisome. 3-hydroxyacyl-CoA dehydrogenase (3-oxooctanoyl-CoA), encoded by FOX2.
- CoA + 3-oxooctanoyl-CoA → acetyl-CoA + hexanoyl-CoA in the peroxisome. acetyl-CoA C-acyltransferase (hexanoyl-CoA), encoded by POT1.
- H2O + hexanoyl-CoA → H+ + CoA + hexanoate in the peroxisome. peroxisomal acyl-CoA thioesterase (6:0), encoded by TES1.
- oxygen + hexanoyl-CoA → hydrogen peroxide + trans-hex-2-enoyl-CoA in the peroxisome. acyl-CoA oxidase (hexanoyl-CoA), encoded by POX1.
- H2O + trans-hex-2-enoyl-CoA → (R)-3-hydroxyhexanoyl-CoA in the peroxisome. 2-enoyl-CoA hydratase (3-hydroxyhexanoyl-CoA), encoded by FOX2.
- NAD + (R)-3-hydroxyhexanoyl-CoA → H+ + NADH + 3-oxohexanoyl-CoA in the peroxisome. 3-hydroxyacyl-CoA dehydrogenase (3-oxohexanoyl-CoA), encoded by FOX2.
- CoA + 3-oxohexanoyl-CoA → acetyl-CoA + butanoyl-CoA in the peroxisome. acetyl-CoA C-acyltransferase (butanoyl-CoA), encoded by POT1.
- H2O + butanoyl-CoA → H+ + CoA + butyrate in the peroxisome. peroxisomal acyl-CoA thioesterase (4:0), encoded by TES1.
- oxygen + butanoyl-CoA → hydrogen peroxide + but-2-enoyl-CoA in the peroxisome. acyl-CoA oxidase (butanoyl-CoA), encoded by POX1.
- H2O + but-2-enoyl-CoA → (R)-3-hydroxybutanoyl-CoA in the peroxisome. 2-enoyl-CoA hydratase (3-hydroxybutanoyl-CoA), encoded by FOX2.
- NAD + (R)-3-hydroxybutanoyl-CoA → H+ + NADH + acetoacetyl-CoA in the peroxisome. 3-hydroxyacyl-CoA dehydrogenase (3-oxobutanoyl-CoA), encoded by FOX2.
- CoA + acetoacetyl-CoA → 2 acetyl-CoA in the peroxisome. acetyl-CoA C-acyltransferase (acetyl-CoA), encoded by POT1.
- decanoyl-CoA + AMP + diphosphate → CoA + ATP + decanoate in the peroxisome. fatty-acid--CoA ligase (decanoate), encoded by FAA2.
- CoA + ATP + decanoate → decanoyl-CoA + AMP + diphosphate in the peroxisome. fatty-acid--CoA ligase (decanoate), encoded by FAA2.
- decanoyl-CoA + H2O → H+ + CoA + decanoate in the peroxisome. peroxisomal acyl-CoA thioesterase, encoded by TES1.
- lauroyl-CoA + AMP + diphosphate → CoA + ATP + laurate in the peroxisome. fatty-acid--CoA ligase (dodecanoate), encoded by FAA2.
- CoA + ATP + laurate → lauroyl-CoA + AMP + diphosphate in the peroxisome. fatty-acid--CoA ligase (dodecanoate), encoded by FAA2.
- lauroyl-CoA + H2O → H+ + CoA + laurate in the peroxisome. peroxisomal acyl-CoA thioesterase, encoded by TES1.
- myristoyl-CoA + AMP + diphosphate → CoA + ATP + myristate in the peroxisome. fatty-acid--CoA ligase (tetradecanoate), encoded by FAA2.
- CoA + ATP + myristate → myristoyl-CoA + AMP + diphosphate in the peroxisome. fatty-acid--CoA ligase (tetradecanoate), encoded by FAA2.
- myristoyl-CoA + H2O → H+ + CoA + myristate in the peroxisome. peroxisomal acyl-CoA thioesterase, encoded by TES1.
- palmitoyl-CoA + AMP + diphosphate → CoA + ATP + palmitate in the peroxisome. fatty-acid--CoA ligase (hexadecanoate), encoded by FAA2.
- CoA + ATP + palmitate → palmitoyl-CoA + AMP + diphosphate in the peroxisome. fatty-acid--CoA ligase (hexadecanoate), encoded by FAA2.
- palmitoyl-CoA + H2O → H+ + CoA + palmitate in the peroxisome. peroxisomal acyl-CoA thioesterase, encoded by TES1.
- stearoyl-CoA + H2O → H+ + CoA + stearate in the peroxisome. peroxisomal acyl-CoA thioesterase, encoded by TES1.
- CoA + ATP + stearate → stearoyl-CoA + AMP + diphosphate in the peroxisome. fatty-acid--CoA ligase (octadecanoate), peroxisome, encoded by FAA2.
- stearoyl-CoA + AMP + diphosphate → CoA + ATP + stearate in the peroxisome. fatty-acid--CoA ligase (octadecanoate), peroxisome, encoded by FAA2.
- H+ + H2O + AMP → ammonium + IMP in the cytoplasm. adenosine monophosphate deaminase, encoded by AMD1.
- ATP → 3',5'-cyclic AMP + diphosphate in the cytoplasm. adenylate cyclase, encoded by CYR1.
- H2O + 3',5'-cyclic AMP → H+ + AMP in the cytoplasm. 3',5'-cyclic-nucleotide phosphodiesterase, encoded by PDE1.
- H2O + 3',5'-cyclic AMP → H+ + AMP in the cytoplasm. 3',5'-cyclic-nucleotide phosphodiesterase, encoded by PDE2.
- AMP + ATP → 2 ADP in the cytoplasm. adenylate kinase, encoded by FAP7.
- AMP + ATP → 2 ADP in the cytoplasm. adenylate kinase, encoded by ADK1.
- AMP + ATP → 2 ADP in the mitochondrion. adenylate kinase, encoded by ADK2.
- AMP + GTP → ADP + GDP in the mitochondrion. adenylate kinase (GTP), encoded by ADK2.
- ADP + GDP → AMP + GTP in the mitochondrion. adenylate kinase (GTP), encoded by ADK2.
- H+ + H2O + 2',3'-cyclic AMP → adenosine 2'-phosphate in the cytoplasm. ADP-ribose 2,3-cyclic phosphodiesterase, encoded by CPD1.
- H2O + adenosine 2'-phosphate → phosphate + adenosine in the cytoplasm. alkaline phosphatase, no gene assigned.
- H+ + NADH + acetaldehyde → NAD + ethanol in the mitochondrion. mitochondrial alcohol dehydrogenase, encoded by ADH4.
- H+ + NADH + acetaldehyde → NAD + ethanol in the mitochondrion. mitochondrial alcohol dehydrogenase, encoded by ADH3.
- H+ + NADH + 2-methylbutanal → NAD + 2-methylbutanol in the mitochondrion. aldehyde dehydrogenase (2-methylbutanol, NAD), encoded by ADH4.
- H+ + NADH + 2-methylbutanal → NAD + 2-methylbutanol in the mitochondrion. aldehyde dehydrogenase (2-methylbutanol, NAD), encoded by ADH3.
- H+ + NADH + phenylacetaldehyde → NAD + 2-phenylethanol in the mitochondrion. aldehyde dehydrogenase (2-phenylethanol, NAD), encoded by ADH4.
- H+ + NADH + phenylacetaldehyde → NAD + 2-phenylethanol in the mitochondrion. aldehyde dehydrogenase (2-phenylethanol, NAD), encoded by ADH3.
- H2O + NAD + acetaldehyde → 2 H+ + NADH + acetate in the mitochondrion. aldehyde dehydrogenase (acetylaldehyde, NAD), encoded by ALD4.
- H2O + NAD + indol-3-ylacetaldehyde → 2 H+ + NADH + indole-3-acetate in the mitochondrion. aldehyde dehydrogenase (indole-3-acetaldehyde, NAD), encoded by ALD4.
- H+ + NADH + 3-methylbutanal → NAD + isoamylol in the mitochondrion. aldehyde dehydrogenase (isoamyl alcohol, NAD), encoded by ADH4.
- H+ + NADH + 3-methylbutanal → NAD + isoamylol in the mitochondrion. aldehyde dehydrogenase (isoamyl alcohol, NAD), encoded by ADH3.
- H+ + NADH + isobutyraldehyde → NAD + isobutanol in the mitochondrion. aldehyde dehydrogenase (isobutyl alcohol, NAD), encoded by ADH4.
- H+ + NADH + isobutyraldehyde → NAD + isobutanol in the mitochondrion. aldehyde dehydrogenase (isobutyl alcohol, NAD), encoded by ADH3.
- H+ + NADH + indol-3-ylacetaldehyde → NAD + tryptophol in the mitochondrion. aldehyde dehydrogenase (tryptophol, NAD), encoded by ADH4.
- H+ + NADH + indol-3-ylacetaldehyde → NAD + tryptophol in the mitochondrion. aldehyde dehydrogenase (tryptophol, NAD), encoded by ADH3.
- beta-D-mannosyldiacetylchitobiosyldiphosphodolichol + GDP-alpha-D-mannose → alpha-D-mannosyl-beta-D-mannosyldiacetylchitobiosyldiphosphodolichol + GDP + H+ in the Golgi. alpha 1,2-mannosyltransferase, encoded by KTR4.
- beta-D-mannosyldiacetylchitobiosyldiphosphodolichol + GDP-alpha-D-mannose → alpha-D-mannosyl-beta-D-mannosyldiacetylchitobiosyldiphosphodolichol + GDP + H+ in the Golgi. alpha 1,2-mannosyltransferase, encoded by KTR3.
- beta-D-mannosyldiacetylchitobiosyldiphosphodolichol + GDP-alpha-D-mannose → alpha-D-mannosyl-beta-D-mannosyldiacetylchitobiosyldiphosphodolichol + GDP + H+ in the Golgi. alpha 1,2-mannosyltransferase, encoded by KRE2.
- beta-D-mannosyldiacetylchitobiosyldiphosphodolichol + GDP-alpha-D-mannose → alpha-D-mannosyl-beta-D-mannosyldiacetylchitobiosyldiphosphodolichol + GDP + H+ in the Golgi. alpha 1,2-mannosyltransferase, encoded by YUR1.
- beta-D-mannosyldiacetylchitobiosyldiphosphodolichol + GDP-alpha-D-mannose → alpha-D-mannosyl-beta-D-mannosyldiacetylchitobiosyldiphosphodolichol + GDP + H+ in the Golgi. alpha 1,2-mannosyltransferase, encoded by KTR2.
- beta-D-mannosyldiacetylchitobiosyldiphosphodolichol + GDP-alpha-D-mannose → alpha-D-mannosyl-beta-D-mannosyldiacetylchitobiosyldiphosphodolichol + GDP + H+ in the Golgi. alpha 1,2-mannosyltransferase, encoded by KTR5.
- beta-D-mannosyldiacetylchitobiosyldiphosphodolichol + GDP-alpha-D-mannose → alpha-D-mannosyl-beta-D-mannosyldiacetylchitobiosyldiphosphodolichol + GDP + H+ in the Golgi. alpha 1,2-mannosyltransferase, encoded by KTR1.
- beta-D-mannosyldiacetylchitobiosyldiphosphodolichol + GDP-alpha-D-mannose → alpha-D-mannosyl-beta-D-mannosyldiacetylchitobiosyldiphosphodolichol + GDP + H+ in the Golgi. alpha 1,2-mannosyltransferase, encoded by KTR6.
- H2O + trehalose → 2 D-glucose in the vacuole. alpha,alpha-trehalase, encoded by ATH1.
- H2O + trehalose → 2 D-glucose in the vacuole. alpha,alpha-trehalase, encoded by NTH2.
- H2O + maltose → 2 D-glucose in the cytoplasm. alpha-glucosidase, encoded by MAL32.
- H2O + maltose → 2 D-glucose in the cytoplasm. alpha-glucosidase, encoded by IMA1.
- H2O + maltose → 2 D-glucose in the cytoplasm. alpha-glucosidase, encoded by MAL12.
- H2O + maltose → 2 D-glucose in the cytoplasm. alpha-glucosidase, encoded by IMA3.
- H2O + maltose → 2 D-glucose in the cytoplasm. alpha-glucosidase, encoded by IMA5.
- H2O + maltose → 2 D-glucose in the cytoplasm. alpha-glucosidase, encoded by IMA4.
- H2O + 4-guanidinobutanamide → ammonium + 4-guanidinobutanoic acid in the cytoplasm. amidase, encoded by AMD2.
- H2O + 4-guanidinobutanamide → ammonium + 4-guanidinobutanoic acid in the cytoplasm. amidase, encoded by HER2.
- H2O + NAD + 4-aminobutanal → 2 H+ + NADH + gamma-aminobutyrate in the mitochondrion. Aminobutyraldehyde dehydrogenase, encoded by ALD4.
- 2 H+ + 2 ADP → H2O + P(1),P(4)-bis(5'-adenosyl) tetraphosphate in the cytoplasm. Ap4A hydrolase, encoded by HNT2.
- H2O + P(1),P(4)-bis(5'-adenosyl) tetraphosphate → 2 H+ + 2 ADP in the cytoplasm. Ap4A hydrolase, encoded by HNT2.
- H+ + NADPH + L-arabinose → NADP(+) + L-arabinitol in the cytoplasm. arabinose reductase, encoded by GRE3.
- NAD + L-arabinitol → H+ + NADH + L-xylulose in the cytoplasm. L-arabinitol:NAD+ 4-oxidoreductase (L-xylulose-forming), no gene assigned.
- ATP + L-arginine + tRNA(Arg) → AMP + diphosphate + Arg-tRNA(Arg) in the mitochondrion. arginyl-tRNA synthetase, encoded by MSR1.
- ATP + L-asparagine + tRNA(Asn) → AMP + diphosphate + Asn-tRNA(Asn) in the mitochondrion. asparaginyl-tRNA synthetase, miotchondrial, encoded by SLM5.
- H+ + ADP + ATP → phosphate + P(1),P(4)-bis(5'-adenosyl) tetraphosphate in the cytoplasm. ATP adenylyltransferase, encoded by APA2.
- H+ + ADP + GTP → phosphate + P1-(5'-adenosyl),P4-(5'-guanosyl) tetraphosphate in the cytoplasm. ATP adenylyltransferase, encoded by APA1.
- H+ + GDP + GTP → phosphate + P(1),P(4)-bis(5'-guanosyl) tetraphosphate in the cytoplasm. ATP adenylyltransferase, encoded by APA1.
- H+ + NADPH + ergosta-5,7,22,24(28)-tetraen-3beta-ol → NADP(+) + ergosterol in the endoplasmic reticulum. C-s24 sterol reductase, encoded by ERG4.
- CoA + O-acetylcarnitine → acetyl-CoA + (R)-carnitine in the mitochondrion. carnitine O-acetyltransferase, encoded by CAT2.
- 2 hydrogen peroxide → 2 H2O + oxygen in the cytoplasm. catalase, encoded by CTT1.
- 2 hydrogen peroxide → oxygen + 2 H2O in the peroxisome. catalase, encoded by CTA1.
- NAD + D-arabinose → H+ + NADH + D-arabinono-1,4-lactone in the cytoplasm. D-arabinose 1-dehydrogenase (NAD), encoded by ARA2.
- NAD + D-glucitol → H+ + NADH + D-fructose in the cytoplasm. D-sorbitol dehydrogenase (D-fructose producing), encoded by SOR2.
- NAD + D-glucitol → H+ + NADH + D-fructose in the cytoplasm. D-sorbitol dehydrogenase (D-fructose producing), encoded by SOR1.
- ATP + 2-deoxy-D-ribose → H+ + ADP + 2-deoxy-D-ribose 5-phosphate in the cytoplasm. deoxyribokinase, encoded by RBK1.
- H+ + NADPH + dihydrofolic acid → THF + NADP(+) in the mitochondrion. dihydrofolate reductase, encoded by DFR1.
- 7,8-dihydroneopterin → 2-amino-6-(hydroxymethyl)-7,8-dihydropteridin-4-ol + glycolaldehyde in the mitochondrion. dihydroneopterin aldolase, encoded by FOL1.
- 2-amino-6-(hydroxymethyl)-7,8-dihydropteridin-4-ol + ATP → H+ + (2-amino-4-hydroxy-7,8-dihydropteridin-6-yl)methyl trihydrogen diphosphate + AMP in the mitochondrion. 2-amino-4-hydroxy-6-hydroxymethyldihydropteridine diphosphokinase, encoded by FOL1.
- (2-amino-4-hydroxy-7,8-dihydropteridin-6-yl)methyl trihydrogen diphosphate + 4-aminobenzoate → diphosphate + 7,8-dihydropteroate in the mitochondrion. dihydropteroate synthase, encoded by FOL1.
- 2-amino-6-(hydroxymethyl)-7,8-dihydropteridin-4-ol + 4-aminobenzoate → H2O + 7,8-dihydropteroate in the mitochondrion. dihydropteroate synthase, encoded by FOL1.
- H2O + pectin → D-galacturonate in the extracellular. endopolygalacturonase, encoded by PGU1.
- ATP + ethanolamine → H+ + ADP + O-phosphoethanolamine in the cytoplasm. ethanolamine kinase, encoded by EKI1.
- ATP + ethanolamine → H+ + ADP + O-phosphoethanolamine in the cytoplasm. ethanolamine kinase, encoded by CKI1.
- H2O + (1->3)-beta-D-glucan → D-glucose in the extracellular. exo-1,3-beta-glucan glucohydrase, encoded by EXG2.
- H2O + turanose ⇌ D-glucose + D-fructose in the extracellular. alpha-glucosidase, no gene assigned.
- H2O + (1->3)-beta-D-glucan → D-glucose in the extracellular. exo-1,3-beta-glucan glucohydrase, encoded by BGL2.
- H2O + (1->3)-beta-D-glucan → D-glucose in the extracellular. exo-1,3-beta-glucan glucohydrase, encoded by EXG1.
- H2O + (1->3)-beta-D-glucan → D-glucose in the extracellular. exo-1,3-beta-glucan glucohydrase, encoded by DSE4.
- H2O + (1->3)-beta-D-glucan → D-glucose in the extracellular. exo-1,3-beta-glucan glucohydrase, encoded by SPR1.
- H2O + glycogen → D-glucose in the vacuole. glucan 1,4-alpha-glucosidase, vacuole, encoded by SGA1.
- H2O + sn-glycero-3-phosphocholine → H+ + choline + glycerol 3-phosphate in the cytoplasm. glycerophosphodiester phosphodiesterase (glycerophosphocholine), encoded by GDE1.
- ATP + choline → H+ + ADP + choline phosphate in the cytoplasm. choline kinase, encoded by CKI1.
- H2O + GTP → H+ + formate + 7,8-dihydroneopterin 3'-triphosphate in the cytoplasm. GTP cyclohydrolase I, encoded by FOL2.
- 3 H2O + 7,8-dihydroneopterin 3'-triphosphate → 2 H+ + 3 phosphate + 7,8-dihydroneopterin in the cytoplasm. alkaline phosphatase (dihydroneopterin), encoded by PHO8.
- H2O + 7,8-dihydroneopterin 3'-triphosphate → H+ + diphosphate + 7,8-dihydroneopterin 3'-phosphate in the cytoplasm. dihydroneopterin triphosphate pyrophosphatase, no gene assigned.
- H2O + 7,8-dihydroneopterin 3'-phosphate → phosphate + 7,8-dihydroneopterin in the cytoplasm. dihydroneopterin monophosphate dephosphorylase, encoded by GET3.
- 3 H2O + GTP → 2 H+ + formate + 2,5-diamino-4-hydroxy-6-(5-phosphoribosylamino)pyrimidine + diphosphate in the cytoplasm. GTP cyclohydrolase II, encoded by RIB1.
- H+ + 2,5-diamino-4-hydroxy-6-(5-phosphoribosylamino)pyrimidine + NADPH → 2,5-diamino-6-(5-phosphono)ribitylamino-4(3H)-pyrimidinone + NADP(+) in the cytoplasm. 2,5-diamino-6-ribosylamino-4(3H)-pyrimidinone 5'-phosphate reductase (NADPH), encoded by RIB7.
- H+ + H2O + 2,5-diamino-6-(5-phosphono)ribitylamino-4(3H)-pyrimidinone → 5-amino-6-(5-phosphoribitylamino)uracil + ammonium in the cytoplasm. 2,5-diamino-6-ribitylamino-4(3H)-pyrimidinone 5'-phosphate deaminase, encoded by RIB2.
- H2O + 5-amino-6-(5-phosphoribitylamino)uracil → phosphate + 5-amino-6-(D-ribitylamino)uracil in the cytoplasm. pyrimidine phosphatase, no gene assigned.
- ATP + D-mannose → H+ + ADP + D-mannose 6-phosphate in the cytoplasm. hexokinase (D-mannose:ATP), encoded by NGK1.
- ATP + D-mannose → H+ + ADP + D-mannose 6-phosphate in the cytoplasm. hexokinase (D-mannose:ATP), encoded by HXK1.
- ATP + D-mannose → H+ + ADP + D-mannose 6-phosphate in the cytoplasm. hexokinase (D-mannose:ATP), encoded by HXK2.
- ATP + L-histidine + tRNA(His) → AMP + diphosphate + His-tRNA(His) in the mitochondrion. histidyl-tRNA synthetase, encoded by HTS1.
- hydrogen peroxide + TRX1 → 2 H2O + TRX1 disulphide in the peroxisome. hydrogen peroxide reductase (thioredoxin), encoded by TRX2 and AHP1.
- hydrogen peroxide + TRX1 → 2 H2O + TRX1 disulphide in the peroxisome. hydrogen peroxide reductase (thioredoxin), encoded by TRX1 and AHP1.
- H2O + (R)-S-lactoylglutathione → (R)-lactate + H+ + glutathione in the mitochondrion. hydroxyacylglutathione hydrolase, encoded by GLO4.
- 2 ferricytochrome c + (R)-lactate → 2 ferrocytochrome c + pyruvate in the mitochondrion. (R)-lactate:ferricytochrome-c 2-oxidoreductase, encoded by DLD2 and CYC7.
- 2 ferrocytochrome c + hydrogen peroxide → 2 ferricytochrome c + 2 H2O in the mitochondrion. ferrocytochrome-c:hydrogen-peroxide oxidoreductase, encoded by CYC7 and CCP1.
- 2 ferricytochrome c + (R)-lactate → 2 ferrocytochrome c + pyruvate in the mitochondrion. (R)-lactate:ferricytochrome-c 2-oxidoreductase, encoded by DLD2 and CYC1.
- 2 ferrocytochrome c + hydrogen peroxide → 2 ferricytochrome c + 2 H2O in the mitochondrion. ferrocytochrome-c:hydrogen-peroxide oxidoreductase, encoded by CYC1 and CCP1.
- hydrogen peroxide + 2 glutathione → 2 H2O + glutathione disulfide in the mitochondrion. glutathione peroxidase, mitochondria, encoded by GRX5.
- H+ + NADPH + glutathione disulfide → NADP(+) + 2 glutathione in the mitochondrion. glutathione oxidoreductase, encoded by GRX5 and GLR1.
- glutathione + RX → HX + R-S-glutathione in the mitochondrion. Glutathione S-transferase 1 (EC 2.5.1.18) (GST-I), encoded by GTT2.
- HX + R-S-glutathione → glutathione + RX in the mitochondrion. Glutathione S-transferase 1 (EC 2.5.1.18) (GST-I), encoded by GTT2.